One subsystem of EMBL GEMs Corynebacterium provencense SN15, a genome-scale metabolic model of Corynebacterium provencense SN15: 93 reactions and 81 genes.
The model file names no subsystems; reactions are grouped by the subsystem or pathway that their identifiers have in BiGG, VMH, KEGG or MetaCyc, so a group may be only a fragment of its pathway.

reaction | equation | compartment | EC | gene rule | PMID
2 Phosphoglycolate transport inout via proton symport | H+ [extracellular space] + 2-Phosphoglycolate [extracellular space] <-> 2-Phosphoglycolate [cytosol] + H+ [cytosol] | several | - | - | -
L arabinitol transport via passive diffusion | L Arabinitol [extracellular space] <-> L Arabinitol [cytosol] | several | - | - | -
ACYSBMNt | Acetyl-cystine-bimane [cytosol] <-> Acetyl-cystine-bimane [extracellular space] | several | - | - | -
Adenosine transport in via proton symport | Adenosine [extracellular space] + H+ [extracellular space] -> Adenosine [cytosol] + H+ [cytosol] | several | - | WP_066584974.1 | -
L asparagine reversible transport via proton symport | L-Asparagine [extracellular space] + H+ [extracellular space] <-> L-Asparagine [cytosol] + H+ [cytosol] | several | - | WP_066588953.1 | -
L aspartate reversible transport via proton symport | L-Aspartate [extracellular space] + H+ [extracellular space] <-> L-Aspartate [cytosol] + H+ [cytosol] | several | - | WP_078057172.1 | -
Beta Alanine transport in via proton symport | Beta-Alanine [extracellular space] + H+ [extracellular space] -> Beta-Alanine [cytosol] + H+ [cytosol] | several | - | WP_066586177.1 | -
BMNt | Bimane [cytosol] <-> Bimane [extracellular space] | several | - | - | -
Butanesulfonate transport via ABC system | ATP [cytosol] + H2O [cytosol] + Butanesulfonate [extracellular space] -> ADP [cytosol] + H+ [cytosol] + Phosphate [cytosol] + Butanesulfonate [cytosol] | several | - | WP_066587405.1 and WP_078057324.1 and WP_078057403.1 | -
Cadmium transport out via ABC system | ATP [cytosol] + Cadmium [cytosol] + H2O [cytosol] -> ADP [cytosol] + H+ [cytosol] + Phosphate [cytosol] + Cadmium [extracellular space] | several | 3.6.3.46 | WP_066585540.1 or WP_078057175.1 | -
Cadminum transport out via antiport | Cadmium [cytosol] + H+ [extracellular space] + Potassium [extracellular space] -> H+ [cytosol] + Potassium [cytosol] + Cadmium [extracellular space] | several | - | WP_066583057.1 | -
Oligo-cellulose (6) transport via ABC system | ATP [cytosol] + H2O [cytosol] + Cellulose (n=6 repeating units) [extracellular space] -> ADP [cytosol] + H+ [cytosol] + Phosphate [cytosol] + Cellulose (n=6 repeating units) [cytosol] | several | - | - | -
Choline transport via ABC system | ATP [cytosol] + H2O [cytosol] + Choline [extracellular space] -> ADP [cytosol] + Choline [cytosol] + H+ [cytosol] + Phosphate [cytosol] | several | - | WP_066590069.1 and WP_066590073.1 and WP_066590187.1 and WP_078057533.1 | -
Citrate transport in via Zn complex | Citrate [extracellular space] + H+ [extracellular space] + Zinc [extracellular space] -> Citrate [cytosol] + H+ [cytosol] + Zinc [cytosol] | several | - | - | -
Chloride transport via proton antiport (2:1) (periplasm) | H+ [cytosol] + 2 Chloride [extracellular space] <-> 2 Chloride [cytosol] + H+ [extracellular space] | several | - | - | -
Cobalt (Co+2) transport via diffusion (extracellular to cytoplasm) | Co2+ [cytosol] <-> Co2+ [extracellular space] | several | - | WP_078057024.1 | -
L-carnitine transport via ABC system | ATP [cytosol] + H2O [cytosol] + L-Carnitine [extracellular space] -> ADP [cytosol] + L-Carnitine [cytosol] + H+ [cytosol] + Phosphate [cytosol] | several | - | WP_066590069.1 and WP_066590073.1 and WP_066590187.1 and WP_078057533.1 | -
Cytosine transport in via proton symport | Cytosine [extracellular space] + H+ [extracellular space] -> Cytosine [cytosol] + H+ [cytosol] | several | - | WP_066584974.1 | -
Cytidine transport in via proton symport | Cytidine [extracellular space] + H+ [extracellular space] -> Cytidine [cytosol] + H+ [cytosol] | several | - | - | -
Diacetyl transport out via proton antiport | H+ [extracellular space] + Diacetyl [cytosol] -> H+ [cytosol] + Diacetyl [extracellular space] | several | - | - | -
Dodecanoate transport via proton symport | Dodecanoate (n-C12:0) [periplasm] + H+ [periplasm] -> Dodecanoate (n-C12:0) [cytosol] + H+ [cytosol] | several | - | - | -
Dihydroxyacetone transport via facilitated diffusion | Dihydroxyacetone [extracellular space] <-> Dihydroxyacetone [cytosol] | several | - | - | -
Dipeptide transport via ABC system  cgly | ATP [cytosol] + H2O [cytosol] + Cys-Gly [extracellular space] -> ADP [cytosol] + Cys-Gly [cytosol] + H+ [cytosol] + Phosphate [cytosol] | several | - | - | -
Ethanesulfonate transport via ABC system | ATP [cytosol] + H2O [cytosol] + Ethanesulfonate [extracellular space] -> ADP [cytosol] + H+ [cytosol] + Phosphate [cytosol] + Ethanesulfonate [cytosol] | several | - | WP_066587405.1 and WP_078057324.1 and WP_078057403.1 | -
Iron (II) transport via ABC system | ATP [cytosol] + H2O [cytosol] + Fe2+ [extracellular space] -> ADP [cytosol] + Fe2+ [cytosol] + H+ [cytosol] + Phosphate [cytosol] | several | - | WP_066583789.1 and WP_066583791.1 | -
Iron (III) transport via ABC system | ATP [cytosol] + H2O [cytosol] + Fe3+ [extracellular space] -> ADP [cytosol] + Fe3+ [cytosol] + H+ [cytosol] + Phosphate [cytosol] | several | 3.6.3.30 | (WP_066583789.1 and WP_066583791.1) or (WP_066587024.1 and WP_066587025.1 and WP_066588368.1) or (WP_066587024.1 and WP_066587025.1 and WP_066590011.1) or (WP_066587024.1 and WP_066587025.1 and WP_078057293.1) or (WP_066587024.1 and WP_066588368.1 and WP_066588375.1) or (WP_066587024.1 and WP_066588375.1 and WP_066590011.1) or (WP_066587024.1 and WP_066588375.1 and WP_078057293.1) | -
Ferric iron uptake, plasma membrane | Fe3+ [extracellular space] -> Fe3+ [cytosol] | several | - | WP_066583047.1 and WP_066583050.1 and WP_066583052.1 | -
Folate transport via proton simport | H+ [extracellular space] + Folate [extracellular space] <-> H+ [cytosol] + Folate [cytosol] | several | - | - | -
D-fructose transport via PEP:Pyr PTS | Phosphoenolpyruvate [cytosol] + D-Fructose [extracellular space] -> D-Fructose 1-phosphate [cytosol] + Pyruvate [cytosol] | several | - | WP_066583573.1 | -
Fumarate reversible transport via symport | Fumarate [extracellular space] + H+ [extracellular space] <-> Fumarate [cytosol] + H+ [cytosol] | several | - | WP_066585430.1 or WP_078057157.1 or WP_078057530.1 | -
D-glucose transport via ABC system | ATP [cytosol] + H2O [cytosol] + D-Glucose [extracellular space] -> ADP [cytosol] + D-Glucose [cytosol] + H+ [cytosol] + Phosphate [cytosol] | several | 3.6.3.17 | WP_066583711.1 and WP_066583713.1 and WP_066587367.1 | -
D-gluconate transport via proton symport, reversible | D-Gluconate [extracellular space] + H+ [extracellular space] <-> D-Gluconate [cytosol] + H+ [cytosol] | several | - | WP_066585145.1 | -
L-glutamate transport via ABC system | ATP [cytosol] + H2O [cytosol] + L-Glutamate [extracellular space] -> ADP [cytosol] + L-Glutamate [cytosol] + H+ [cytosol] + Phosphate [cytosol] | several | 3.6.3.21 | WP_066583594.1 and WP_066588820.1 | -
L glutamate transport via proton symport  reversible | L-Glutamate [extracellular space] + H+ [extracellular space] <-> L-Glutamate [cytosol] + H+ [cytosol] | several | - | WP_078057134.1 or WP_078057172.1 | -
Glucan transport via ATP transporter | ATP [cytosol] + H2O [cytosol] + Beta-1,3/1,4-glucan (Barley, n=6, Glc beta1->3,4 Glc) [extracellular space] -> ADP [cytosol] + H+ [cytosol] + Phosphate [cytosol] + Beta-1,3/1,4-glucan (Barley, n=6, Glc beta1->3,4 Glc) [cytosol] | several | - | - | -
Glucan transport via ATP transporter | ATP [cytosol] + H2O [cytosol] + Beta-1,3/1,4-glucan (Barley, n=4, Glc beta1->3,4 Glc) [extracellular space] -> ADP [cytosol] + H+ [cytosol] + Phosphate [cytosol] + Beta-1,3/1,4-glucan (Barley, n=4, Glc beta1->3,4 Glc) [cytosol] | several | - | - | -
Na+/glutamate symport | L-Glutamate [extracellular space] + Sodium [extracellular space] -> L-Glutamate [cytosol] + Sodium [cytosol] | several | - | WP_078057172.1 | -
Glycine betaine transport via ABC system | ATP [cytosol] + H2O [cytosol] + Glycine betaine [extracellular space] -> ADP [cytosol] + Glycine betaine [cytosol] + H+ [cytosol] + Phosphate [cytosol] | several | - | (WP_066586500.1 and WP_066586502.1 and WP_066586504.1) or (WP_066590069.1 and WP_066590073.1 and WP_066590187.1 and WP_078057533.1) | -
Glycine betaine transport via proton symport, reversible | Glycine betaine [extracellular space] + H+ [extracellular space] <-> Glycine betaine [cytosol] + H+ [cytosol] | several | - | WP_066585203.1 or WP_066588494.1 | -
Sn-Glycerol 3-phosphate transport via ABC system | ATP [cytosol] + H2O [cytosol] + Glycerol 3-phosphate [extracellular space] -> ADP [cytosol] + Glycerol 3-phosphate [cytosol] + H+ [cytosol] + Phosphate [cytosol] | several | 3.6.3.20 | WP_066587369.1 and WP_066587372.1 and WP_066587374.1 and WP_078057053.1 | -
Hexadecanoate transport via proton symport | H+ [periplasm] + Hexadecanoate (n-C16:0) [periplasm] -> H+ [cytosol] + Hexadecanoate (n-C16:0) [cytosol] | several | - | WP_066589455.1 | -
Hexanesulfonate transport via ABC system | ATP [cytosol] + H2O [cytosol] + Hexanesulfonate [extracellular space] -> ADP [cytosol] + H+ [cytosol] + Phosphate [cytosol] + Hexanesulfonate [cytosol] | several | - | WP_066587405.1 and WP_078057324.1 and WP_078057403.1 | -
Mercury transport | Hg2+ [extracellular space] <-> Hg2+ [cytosol] | several | - | WP_066585109.1 | -
L histidine reversible transport via proton symport | H+ [extracellular space] + L-Histidine [extracellular space] <-> H+ [cytosol] + L-Histidine [cytosol] | several | - | WP_066587514.1 | -
L isoleucine reversible transport via proton symport | H+ [extracellular space] + L-Isoleucine [extracellular space] <-> H+ [cytosol] + L-Isoleucine [cytosol] | several | - | WP_066587221.1 and WP_078057311.1 | -
Inosine transport in via proton symport | H+ [extracellular space] + Inosine [extracellular space] -> H+ [cytosol] + Inosine [cytosol] | several | - | WP_066584974.1 | -
Inositol transport in via proton symport | H+ [extracellular space] + Myo-Inositol [extracellular space] <-> H+ [cytosol] + Myo-Inositol [cytosol] | several | - | - | -
Isethionate transport via ABC system | ATP [cytosol] + H2O [cytosol] + Isethionate [extracellular space] -> ADP [cytosol] + H+ [cytosol] + Phosphate [cytosol] + Isethionate [cytosol] | several | - | WP_066587405.1 and WP_078057324.1 and WP_078057403.1 | -
Potassium ABC transporter | ATP [cytosol] + H2O [cytosol] + Potassium [extracellular space] -> ADP [cytosol] + H+ [cytosol] + Potassium [cytosol] + Phosphate [cytosol] | several | 3.6.3.12 | WP_066587395.1 and WP_066587396.1 and WP_078057322.1 | -
L leucine reversible transport via proton symport | H+ [extracellular space] + L-Leucine [extracellular space] <-> H+ [cytosol] + L-Leucine [cytosol] | several | - | WP_066587221.1 and WP_078057311.1 | -
L LACt3 | L-Lactate [cytosol] + H+ [extracellular space] -> H+ [cytosol] + L-Lactate [extracellular space] | several | - | WP_066587283.1 | -
Laminoribiose transport via ABC-transporter | ATP [cytosol] + H2O [cytosol] + Laminaribiose [extracellular space] -> ADP [cytosol] + H+ [cytosol] + Phosphate [cytosol] + Laminaribiose [cytosol] | several | - | - | -
L malate reversible transport via proton symport | H+ [extracellular space] + L-Malate [extracellular space] <-> H+ [cytosol] + L-Malate [cytosol] | several | - | WP_066585430.1 or WP_078057157.1 or WP_078057530.1 | -
Na+/malate symporter | L-Malate [extracellular space] + Sodium [extracellular space] -> L-Malate [periplasm] + Sodium [periplasm] | several | - | - | -
Maltose transport via ABC system | ATP [cytosol] + H2O [cytosol] + Maltose [extracellular space] -> ADP [cytosol] + H+ [cytosol] + Maltose [cytosol] + Phosphate [cytosol] | several | 3.6.3.19 | WP_066583711.1 and WP_066583713.1 and WP_066587367.1 | -
MALTHPabc | ATP [cytosol] + H2O [cytosol] + Maltoheptaose [extracellular space] -> ADP [cytosol] + H+ [cytosol] + Maltoheptaose [cytosol] + Phosphate [cytosol] | several | - | WP_066583711.1 and WP_066583713.1 and WP_066587367.1 | -
L-methionine transport via ABC system | ATP [cytosol] + H2O [cytosol] + L-Methionine [extracellular space] -> ADP [cytosol] + H+ [cytosol] + L-Methionine [cytosol] + Phosphate [cytosol] | several | - | WP_066583861.1 and WP_066583864.1 and WP_066583867.1 | -
Magnesium transport via ABC system | ATP [cytosol] + H2O [cytosol] + Magnesium [extracellular space] -> ADP [cytosol] + H+ [cytosol] + Magnesium [cytosol] + Phosphate [cytosol] | several | 3.6.3.2 | WP_066582931.1 | -
Magnesium transport in/out via permease (no H+) | Magnesium [extracellular space] -> Magnesium [cytosol] | several | - | WP_066583175.1 or WP_078057024.1 | -
Manganese transport in via proton symport | H+ [extracellular space] + Mn2+ [extracellular space] -> H+ [cytosol] + Mn2+ [cytosol] | several | - | WP_078057496.1 | -
Molybdate transport via ABC system | ATP [cytosol] + H2O [cytosol] + Molybdate [extracellular space] -> ADP [cytosol] + H+ [cytosol] + Molybdate [cytosol] + Phosphate [cytosol] | several | 3.6.3.29 | WP_066584243.1 and WP_066584249.1 and WP_066584510.1 | -
Methanesulfonate transport via ABC system | ATP [cytosol] + H2O [cytosol] + Methanesulfonate [extracellular space] -> ADP [cytosol] + H+ [cytosol] + Methanesulfonate [cytosol] + Phosphate [cytosol] | several | - | WP_066587405.1 and WP_078057324.1 and WP_078057403.1 | -
Nitrite transport in via proton symport, reversible | H+ [extracellular space] + Nitrite [extracellular space] <-> H+ [cytosol] + Nitrite [cytosol] | several | - | WP_066586006.1 | -
O-antigen unit (O5) translocase | H+ [periplasm] + Undecaprenyl diphosphate galactose-rhamnose-mannose-abequose-acetyl [cytosol] -> H+ [cytosol] + Undecaprenyl diphosphate galactose-rhamnose-mannose-abequose-acetyl [periplasm] | several | - | - | -
O-antigen unit (O5) translocase | Undecaprenyl diphosphate galactose-rhamnose-mannose-abequose-acetyl [periplasm] -> Undecaprenyl diphosphate galactose-rhamnose-mannose-abequose-acetyl [extracellular space] | several | - | - | -
Octadecanoate transport via proton symport | H+ [extracellular space] + Octadecanoate (n-C18:0) [extracellular space] -> H+ [cytosol] + Octadecanoate (n-C18:0) [cytosol] | several | - | - | -
Octadecanoate transport via proton symport | H+ [periplasm] + Octadecanoate (n-C18:0) [periplasm] -> H+ [cytosol] + Octadecanoate (n-C18:0) [cytosol] | several | - | - | -
Octadecenoate transport via proton symport | H+ [periplasm] + Octadecenoate (n-C18:1) [periplasm] -> H+ [cytosol] + Octadecenoate (n-C18:1) [cytosol] | several | - | - | -
Phosphate transport via ABC system | ATP [cytosol] + H2O [cytosol] + Phosphate [extracellular space] -> ADP [cytosol] + H+ [cytosol] + 2 Phosphate [cytosol] | several | 3.6.3.27 | WP_066586943.1 | -
L-proline transport via ABC system | ATP [cytosol] + H2O [cytosol] + L-Proline [extracellular space] -> ADP [cytosol] + H+ [cytosol] + Phosphate [cytosol] + L-Proline [cytosol] | several | - | (WP_066586500.1 and WP_066586502.1 and WP_066586504.1) or (WP_066590069.1 and WP_066590073.1 and WP_066590187.1 and WP_078057533.1) | -
Raffinose transport in via proton symport | H+ [extracellular space] + Raffinose [extracellular space] -> H+ [cytosol] + Raffinose [cytosol] | several | - | - | -
D-ribose transport via ABC system | ATP [cytosol] + H2O [cytosol] + D-Ribose [extracellular space] -> ADP [cytosol] + H+ [cytosol] + Phosphate [cytosol] + D-Ribose [cytosol] | several | 3.6.3.17 | WP_066583711.1 and WP_066583713.1 and WP_066587367.1 | -
SKMt2 | H+ [extracellular space] + Shikimate [extracellular space] <-> H+ [cytosol] + Shikimate [cytosol] | several | - | WP_066587580.1 | -
Sulfate transport in via proton symport | H+ [extracellular space] + Sulfate [extracellular space] -> H+ [cytosol] + Sulfate [cytosol] | several | - | WP_066586605.1 | -
Sulfur diffusion | Sulfur [extracellular space] <-> Sulfur [cytosol] | several | - | none (spontaneous) | -
Sucrose transport via PEP:Pyr PTS | Phosphoenolpyruvate [cytosol] + Sucrose [extracellular space] -> Pyruvate [cytosol] + Sucrose 6-phosphate [cytosol] | several | - | - | -
Sulfoacetate transport via ABC system | ATP [cytosol] + H2O [cytosol] + Sulfoacetate [extracellular space] -> ADP [cytosol] + H+ [cytosol] + Phosphate [cytosol] + Sulfoacetate [cytosol] | several | - | WP_066587405.1 and WP_078057324.1 and WP_078057403.1 | -
Sulfate transport via ABC system | ATP [cytosol] + H2O [cytosol] + Sulfate [extracellular space] -> ADP [cytosol] + H+ [cytosol] + Phosphate [cytosol] + Sulfate [cytosol] | several | 3.6.3.25 | WP_066583829.1 and WP_066583832.1 and WP_066583834.1 and WP_066583836.1 | -
Taurine transport via ABC system | ATP [cytosol] + H2O [cytosol] + Taurine [extracellular space] -> ADP [cytosol] + H+ [cytosol] + Phosphate [cytosol] + Taurine [cytosol] | several | 3.6.3.36 | (WP_066587405.1 and WP_078057324.1 and WP_078057403.1) or (WP_066589614.1 and WP_066589617.1 and WP_078057403.1) | -
L threonine reversible transport via proton symport | H+ [extracellular space] + L-Threonine [extracellular space] <-> H+ [cytosol] + L-Threonine [cytosol] | several | - | WP_066585177.1 | -
Trehalose  transport via ABC system | ATP [cytosol] + H2O [cytosol] + Trehalose [extracellular space] -> ADP [cytosol] + H+ [cytosol] + Phosphate [cytosol] + Trehalose [cytosol] | several | - | WP_066583711.1 and WP_066583713.1 and WP_066587367.1 | -
Thiosulfate transport via ABC system | ATP [cytosol] + H2O [cytosol] + Thiosulfate [extracellular space] -> ADP [cytosol] + H+ [cytosol] + Phosphate [cytosol] + Thiosulfate [cytosol] | several | 3.6.3.25 | WP_066583829.1 and WP_066583832.1 and WP_066583834.1 and WP_066583836.1 | -
Uracil transport in via proton symport | H+ [extracellular space] + Uracil [extracellular space] -> H+ [cytosol] + Uracil [cytosol] | several | - | WP_066585622.1 | -
Urate permease | H+ [extracellular space] + Urate [extracellular space] <-> H+ [cytosol] + Urate [cytosol] | several | - | WP_066584794.1 | -
L valine reversible transport via proton symport | H+ [extracellular space] + L-Valine [extracellular space] <-> H+ [cytosol] + L-Valine [cytosol] | several | - | WP_066587221.1 and WP_078057311.1 | -
Xanthine transport in via proton symport | H+ [extracellular space] + Xanthine [extracellular space] -> H+ [cytosol] + Xanthine [cytosol] | several | - | WP_066584794.1 | -
Xylotriose ABC transport | ATP [cytosol] + H2O [cytosol] + Xylotriose [extracellular space] -> ADP [cytosol] + H+ [cytosol] + Phosphate [cytosol] + Xylotriose [cytosol] | several | - | - | -
D-xylose transport via ABC system | ATP [cytosol] + H2O [cytosol] + D-Xylose [extracellular space] -> ADP [cytosol] + H+ [cytosol] + Phosphate [cytosol] + D-Xylose [cytosol] | several | - | WP_066583711.1 and WP_066583713.1 and WP_066587367.1 | -
Xylobiose ABC transport | ATP [cytosol] + H2O [cytosol] + Xylobiose [extracellular space] -> ADP [cytosol] + H+ [cytosol] + Phosphate [cytosol] + Xylobiose [cytosol] | several | - | - | -
Calcium efflux  via ABC system | ATP [cytosol] + Calcium [cytosol] + H2O [cytosol] -> ADP [cytosol] + H+ [cytosol] + Phosphate [cytosol] + Calcium [extracellular space] | several | 3.6.3, 3.6.3.8 | WP_078057538.1 | -
Citrate transport in via Ca complex | Calcium [extracellular space] + Citrate [extracellular space] + H+ [extracellular space] -> Calcium [cytosol] + Citrate [cytosol] + H+ [cytosol] | several | - | WP_066584939.1 | -
Copper transport via ABC system | ATP [cytosol] + H2O [cytosol] + Cu2+ [extracellular space] -> ADP [cytosol] + Cu2+ [cytosol] + H+ [cytosol] + Phosphate [cytosol] | several | 3.6.3.4 | WP_066585112.1 | -
Copper export via ATPase | ATP [cytosol] + Cu2+ [cytosol] + H2O [cytosol] -> ADP [cytosol] + H+ [cytosol] + Phosphate [cytosol] + Cu2+ [extracellular space] | several | 3.6.3.4 | WP_066585112.1 or WP_066587953.1 | -

Subsystem: Transport